One subsystem of Path2Models BMID000000140315, a genome-scale metabolic model of Buchnera aphidicola subsp. Acyrthosiphon pisum (strain JF98): 3 reactions and 1 gene.
The model assigns no subsystems; reactions are grouped by the KEGG pathway of their KEGG reaction, so a group may be only a fragment of its pathway. Arrows are two-way because the pipeline did not curate directions.

1. L-tyrosine:2-oxoglutarate aminotransferase, EC 2.6.1.1, 2.6.1.5, 2.6.1.57, 2.6.1.9
   2-oxoglutarate + L-tyrosine zwitterion <=> 3-(4-hydroxyphenyl)pyruvate + L-glutamate  (intracellular)
   Genes: CWU_00630
   KEGG R00734

2. L-Tyrosine:oxygen oxidoreductase (deaminating), EC 1.4.3.2
   H(+) + H2O + dioxygen + L-tyrosine zwitterion <=> H(+) + NH4(+) + 3-(4-hydroxyphenyl)pyruvate + hydrogen peroxide  (intracellular)
   Genes: CWU_00630
   KEGG R00729

3. L-tyrosine:pyruvate aminotransferase, EC 2.6.1.58
   pyruvate + L-tyrosine zwitterion <=> 3-(4-hydroxyphenyl)pyruvate + L-alanine zwitterion  (intracellular)
   Genes: CWU_00630
   KEGG R09254

Subsystem: Tyrosine metabolism